iCN718 strain model 470.3348: Purine metabolism (De novo)
Organism: Acinetobacter baumannii strain 470.3348
14 reactions and 15 genes.

- L-Glutamine + H2O + 5-Phospho-alpha-D-ribose 1-diphosphate => L-Glutamate + Diphosphate + 5-Phospho-beta-D-ribosylamine in the cytosol. Glutamine phosphoribosyldiphosphate amidotransferase (EC 2.4.2.14), encoded by ABAYE1280.
- ATP C10H12N5O13P3 + Glycine + 5-Phospho-beta-D-ribosylamine <=> ADP C10H12N5O10P2 + N1-(5-Phospho-D-ribosyl)glycinamide + 2 H+ + Phosphate in the cytosol. Phosphoribosylamine---glycine ligase (EC 6.3.4.13), encoded by ABAYE1366.
- 10-Formyltetrahydrofolate + N1-(5-Phospho-D-ribosyl)glycinamide => N2-Formyl-N1-(5-phospho-D-ribosyl)glycinamide + H+ + 5,6,7,8-Tetrahydrofolate in the cytosol. Phosphoribosylglycinamide formyltransferase (EC 2.1.2.2), encoded by ABAYE0888 or ABAYE2179.
- ATP C10H12N5O13P3 + N2-Formyl-N1-(5-phospho-D-ribosyl)glycinamide + L-Glutamine + H2O => ADP C10H12N5O10P2 + 2-(Formamido)-N1-(5-phospho-D-ribosyl)acetamidine + L-Glutamate + H+ + Phosphate in the cytosol. Phosphoribosylformylglycinamidine synthase (EC 6.3.5.3), encoded by ABAYE0912.
- ATP C10H12N5O13P3 + 2-(Formamido)-N1-(5-phospho-D-ribosyl)acetamidine => ADP C10H12N5O10P2 + 5-amino-1-(5-phospho-D-ribosyl)imidazole + Phosphate in the cytosol. Phosphoribosylformylglycinamidine cyclo-ligase (EC 6.3.3.1), encoded by ABAYE0889.
- 5-amino-1-(5-phospho-D-ribosyl)imidazole + ATP C10H12N5O13P3 + CO2 + H2O => 5-amino-1-(5-phospho-D-ribosyl)imidazole-4-carboxylate + ADP C10H12N5O10P2 + 2 H+ + Phosphate in the cytosol. Phosphoribosylaminoimidazole carboxylase  ATP dependent, encoded by ABAYE3871 and ABAYE3872.
- 5-amino-1-(5-phospho-D-ribosyl)imidazole-4-carboxylate + L-Aspartate + ATP C10H12N5O13P3 <=> (S)-2-[5-Amino-1-(5-phospho-D-ribosyl)imidazole-4-carboxamido]succinate + ADP C10H12N5O10P2 + H+ + Phosphate in the cytosol. Phosphoribosylaminoimidazolesuccinocarboxamide synthase (EC 6.3.2.6), encoded by ABAYE0056.
- (S)-2-[5-Amino-1-(5-phospho-D-ribosyl)imidazole-4-carboxamido]succinate <=> 5-Amino-1-(5-Phospho-D-ribosyl)imidazole-4-carboxamide + Fumarate in the cytosol. Adenylosuccinate lyase (EC 4.3.2.2), encoded by ABAYE1039.
- 10-Formyltetrahydrofolate + 5-Amino-1-(5-Phospho-D-ribosyl)imidazole-4-carboxamide <=> 5-Formamido-1-(5-phospho-D-ribosyl)imidazole-4-carboxamide + 5,6,7,8-Tetrahydrofolate in the cytosol. Phosphoribosylaminoimidazolecarboxamide formyltransferase (EC 2.1.2.3), encoded by ABAYE1367.
- H2O + IMP <=> 5-Formamido-1-(5-phospho-D-ribosyl)imidazole-4-carboxamide in the cytosol. IMP cyclohydrolase (EC 2.1.2.3, 3.5.4.10), encoded by ABAYE1367.
- N6-(1,2-Dicarboxyethyl)-AMP <=> AMP C10H12N5O7P + Fumarate in the cytosol. Adenylsuccinate lyase (EC 4.3.2.2), encoded by ABAYE1039.
- L-Aspartate + GTP C10H12N5O14P3 + IMP => N6-(1,2-Dicarboxyethyl)-AMP + GDP C10H12N5O11P2 + 2 H+ + Phosphate in the cytosol. Adenylosuccinate synthase (EC 6.3.4.4), encoded by ABAYE2592.
- H2O + IMP + Nicotinamide adenine dinucleotide => H+ + Nicotinamide adenine dinucleotide - reduced + Xanthosine 5'-phosphate in the cytosol. IMP dehydrogenase (EC 1.1.1.205), encoded by ABAYE0166.
- ATP C10H12N5O13P3 + L-Glutamine + H2O + Xanthosine 5'-phosphate => AMP C10H12N5O7P + L-Glutamate + GMP C10H12N5O8P + 2 H+ + Diphosphate in the cytosol. GMP synthase (EC 6.3.5.2), encoded by ABAYE1456 or ABAYE3740.

Genes: ABAYE1280, ABAYE1366, ABAYE0888, ABAYE2179, ABAYE0912, ABAYE0889, ABAYE3871, ABAYE3872, ABAYE0056, ABAYE1039, ABAYE1367, ABAYE2592, ABAYE0166, ABAYE1456, ABAYE3740